Pathway: Biosynthesis of amino acids - Conger conger (European conger)
KEGG pathway ccog01230
Organism: Conger conger (European conger) (Eukaryotes > Animals > Fishes > other Teleostei)
Genes are placed on KEGG's reference pathway by orthology. The organism may not use every step.
Class: Pathway map

## Glycolysis, core module involving three-carbon compounds (module M00002, complete in this genome)
1. Glycerone phosphate <=> D-Glyceraldehyde 3-phosphate. D-Glyceraldehyde 3-phosphate <=> Glycerone phosphate (R01015, EC 5.3.1.1). Catalysed by triosephosphate isomerase (TIM): tpi1b (133124915), 133137820.
2. D-Glyceraldehyde 3-phosphate <=> 3-Phospho-D-glyceroyl phosphate. D-Glyceraldehyde 3-phosphate + Orthophosphate + NAD+ <=> 3-Phospho-D-glyceroyl phosphate + NADH + H+ (R01061, EC 1.2.1.12). Catalysed by glyceraldehyde 3-phosphate dehydrogenase (phosphorylating): gapdh (133124564), 133137459.
3. 3-Phospho-D-glyceroyl phosphate <=> 3-Phospho-D-glycerate. ATP + 3-Phospho-D-glycerate <=> ADP + 3-Phospho-D-glyceroyl phosphate (R01512, EC 2.7.2.3). Catalysed by phosphoglycerate kinase: pgk1 (133132969).
4. 3-Phospho-D-glycerate <=> 2-Phospho-D-glycerate. 2-Phospho-D-glycerate <=> 3-Phospho-D-glycerate (R01518, EC 5.4.2.11). Catalysed by 2,3-bisphosphoglycerate-dependent phosphoglycerate mutase: pgam2 (133105599), 133118038, pgam1b (133122713).
5. 2-Phospho-D-glycerate <=> Phosphoenolpyruvate. 2-Phospho-D-glycerate <=> Phosphoenolpyruvate + H2O (R00658, EC 4.2.1.11). Catalysed by enolase 1/2/3: eno1a (133109546), eno3 (133123927), 133124858, 133132636, 133132637, 133136776, 133138413; enolase 4: eno4 (133118615).
6. Phosphoenolpyruvate => Pyruvate. ATP + Pyruvate <=> ADP + Phosphoenolpyruvate (R00200, EC 2.7.1.40). Catalysed by pyruvate kinase: 133111203, pkma (133130185), pklr (133130268).

## Urea cycle (module M00029, complete in this genome)
1. Ammonia => Carbamoyl phosphate. 2 ATP + Ammonia + CO2 + H2O <=> 2 ADP + Orthophosphate + Carbamoyl phosphate (R00149, EC 6.3.4.16). Catalysed by carbamoyl-phosphate synthase (ammonia): cps1 (133123781).
2. Carbamoyl phosphate + L-Ornithine => L-Citrulline. Carbamoyl phosphate + L-Ornithine <=> Orthophosphate + L-Citrulline (R01398, EC 2.1.3.3). Catalysed by ornithine carbamoyltransferase: otc (133116395).
3. L-Citrulline + L-Aspartate => N-(L-Arginino)succinate. ATP + L-Citrulline + L-Aspartate <=> AMP + Diphosphate + N-(L-Arginino)succinate (R01954, EC 6.3.4.5). Catalysed by argininosuccinate synthase: ass1 (133141492).
4. N-(L-Arginino)succinate => L-Arginine + Fumarate. N-(L-Arginino)succinate <=> Fumarate + L-Arginine (R01086, EC 4.3.2.1). Catalysed by argininosuccinate lyase: asl (133132633).
5. L-Arginine => L-Ornithine + Urea. L-Arginine + H2O <=> L-Ornithine + Urea (R00551, EC 3.5.3.1). Catalysed by arginase: arg2 (133112088), arg1 (133122522).

## Citrate cycle, first carbon oxidation, oxaloacetate => 2-oxoglutarate (module M00010, complete in this genome)
1. Oxaloacetate + Acetyl-CoA => Citrate. Citrate + CoA <=> Acetyl-CoA + H2O + Oxaloacetate (R00351, EC 2.3.3.1). Catalysed by citrate synthase: cs (133138432).
2. Citrate => Isocitrate. Citrate <=> cis-Aconitate + H2O (R01325, EC 4.2.1.3). Catalysed by aconitate hydratase: 133114623, aco2 (133122344), aco1 (133135263). Then: Isocitrate <=> cis-Aconitate + H2O (R01900, EC 4.2.1.3). Catalysed by aconitate hydratase: 133114623, aco2, aco1. Alternatively: Citrate <=> Isocitrate (R01324, EC 4.2.1.3). Catalysed by aconitate hydratase: 133114623, aco2, aco1.
3. Isocitrate => 2-Oxoglutarate. Isocitrate + NADP+ <=> Oxalosuccinate + NADPH + H+ (R01899, EC 1.1.1.42). Catalysed by isocitrate dehydrogenase: idh2 (133111666), 133116163, idh1 (133124255). Then: Oxalosuccinate <=> 2-Oxoglutarate + CO2 (R00268, EC 1.1.1.42). Catalysed by isocitrate dehydrogenase: idh2, 133116163, idh1. Alternatively: Isocitrate + NADP+ <=> 2-Oxoglutarate + CO2 + NADPH + H+ (R00267, EC 1.1.1.42). Catalysed by isocitrate dehydrogenase: idh2, 133116163, idh1. Alternatively: Isocitrate + NAD+ <=> 2-Oxoglutarate + CO2 + NADH + H+ (R00709, EC 1.1.1.41). Catalysed by isocitrate dehydrogenase (NAD+): idh3a (133111558), 133131267, idh3g (133139077), idh3b (133141830).

## Serine biosynthesis, glycerate-3P => serine (module M00020, complete in this genome)
1. 3-Phospho-D-glycerate <=> 3-Phosphonooxypyruvate. 3-Phospho-D-glycerate + NAD+ <=> 3-Phosphonooxypyruvate + NADH + H+ (R01513, EC 1.1.1.95). Catalysed by D-3-phosphoglycerate dehydrogenase / 2-oxoglutarate reductase: phgdh (133125230).
2. 3-Phosphonooxypyruvate <=> O-Phospho-L-serine. O-Phospho-L-serine + 2-Oxoglutarate <=> 3-Phosphonooxypyruvate + L-Glutamate (R04173, EC 2.6.1.52). Catalysed by phosphoserine aminotransferase: psat1 (133141022).
3. O-Phospho-L-serine => L-Serine. O-Phospho-L-serine + H2O <=> L-Serine + Orthophosphate (R00582, EC 3.1.3.3). Catalysed by phosphoserine phosphatase: psph (133132527).

## Pentose phosphate pathway, non-oxidative phase, fructose-6P => ribose-5P (module M00007, complete in this genome)
1. D-Fructose 6-phosphate + D-Glyceraldehyde 3-phosphate <=> D-Erythrose 4-phosphate + D-Xylulose 5-phosphate. Reaction R01067. No gene is listed for this step.
2. D-Erythrose 4-phosphate + D-Fructose 6-phosphate <=> Sedoheptulose 7-phosphate + D-Glyceraldehyde 3-phosphate. Sedoheptulose 7-phosphate + D-Glyceraldehyde 3-phosphate <=> D-Erythrose 4-phosphate + D-Fructose 6-phosphate (R08575, EC 2.2.1.2). Catalysed by transaldolase: taldo1 (133131712).
3. Sedoheptulose 7-phosphate + D-Glyceraldehyde 3-phosphate <=> D-Ribose 5-phosphate + D-Xylulose 5-phosphate. Reaction R01641. No gene is listed for this step.
4. D-Xylulose 5-phosphate <=> D-Ribulose 5-phosphate. D-Ribulose 5-phosphate <=> D-Xylulose 5-phosphate (R01529, EC 5.1.3.1). Catalysed by ribulose-phosphate 3-epimerase: rpe (133124125).
5. D-Ribulose 5-phosphate <=> D-Ribose 5-phosphate. D-Ribose 5-phosphate <=> D-Ribulose 5-phosphate (R01056, EC 5.3.1.6). Catalysed by ribose 5-phosphate isomerase A: rpia (133130604).

## Proline biosynthesis, glutamate => proline (module M00015, complete in this genome)
1. L-Glutamate => L-Glutamyl 5-phosphate. ATP + L-Glutamate <=> ADP + L-Glutamyl 5-phosphate (R00239, EC 2.7.2.11). Catalysed by delta-1-pyrroline-5-carboxylate synthetase: aldh18a1 (133122269).
2. L-Glutamyl 5-phosphate => L-Glutamate 5-semialdehyde. L-Glutamate 5-semialdehyde + Orthophosphate + NADP+ <=> L-Glutamyl 5-phosphate + NADPH + H+ (R03313, EC 1.2.1.41). Catalysed by delta-1-pyrroline-5-carboxylate synthetase: aldh18a1.
3. L-Glutamate 5-semialdehyde => (S)-1-Pyrroline-5-carboxylate. L-Glutamate 5-semialdehyde <=> (S)-1-Pyrroline-5-carboxylate + H2O (R03314). Non-enzymatic.
4. (S)-1-Pyrroline-5-carboxylate => L-Proline. L-Proline + NADP+ <=> (S)-1-Pyrroline-5-carboxylate + NADPH + H+ (R01251, EC 1.5.1.2). Catalysed by pyrroline-5-carboxylate reductase: 133115066, pycr1b (133122637), pycr3 (133126940).

## Cysteine biosynthesis, homocysteine + serine => cysteine (module M00338, complete in this genome)
1. L-Serine + L-Homocysteine => L-Cystathionine. L-Serine + L-Homocysteine <=> L-Cystathionine + H2O (R01290, EC 4.2.1.22). Catalysed by cystathionine beta-synthase: 133116386, 133124041.
2. L-Cystathionine => L-Cysteine. L-Cystathionine + H2O <=> L-Cysteine + Ammonia + 2-Oxobutanoate (R01001, EC 4.4.1.1). Catalysed by cystathionine gamma-lyase: 133127446.

## Further reactions
* 3-Methyl-2-oxobutanoic acid <=> L-Valine. L-Valine + 2-Oxoglutarate <=> 3-Methyl-2-oxobutanoic acid + L-Glutamate (R01214, EC 2.6.1.42). Catalysed by branched-chain amino acid aminotransferase: 133114842, bcat2 (133115527), bcat1 (133134605).
* (S)-3-Methyl-2-oxopentanoic acid <=> L-Isoleucine. L-Isoleucine + 2-Oxoglutarate <=> (S)-3-Methyl-2-oxopentanoic acid + L-Glutamate (R02199, EC 2.6.1.42). Catalysed by branched-chain amino acid aminotransferase: 133114842, bcat2, bcat1.
* L-Homocysteine => L-Methionine. 5-Methyltetrahydrofolate + L-Homocysteine <=> Tetrahydrofolate + L-Methionine (R00946, EC 2.1.1.13). Catalysed by 5-methyltetrahydrofolate--homocysteine methyltransferase: mtr (133122300).
* L-Glutamate => N-Acetyl-L-glutamate. Acetyl-CoA + L-Glutamate <=> CoA + N-Acetyl-L-glutamate (R00259, EC 2.3.1.1). Catalysed by N-acetylglutamate synthase: nags (133115093).
* L-Threonine => 2-Oxobutanoate. L-Threonine <=> 2-Oxobutanoate + Ammonia (R00996, EC 4.3.1.19). Catalysed by threonine dehydratase: 133117904; L-serine/L-threonine ammonia-lyase: 133139964, sdsl (133142400).
* L-Methionine => S-Adenosyl-L-methionine. Orthophosphate + Diphosphate + S-Adenosyl-L-methionine <=> ATP + L-Methionine + H2O (R00177, EC 2.5.1.6). Catalysed by S-adenosylmethionine synthetase: mat1a (133118542), 133122170, mat2b (133132965), mat2ab (133140623), mat2al (133142435).
* N-Acetylornithine => L-Ornithine. N-Acetylornithine + H2O <=> Acetate + L-Ornithine (R00669, EC 3.5.1.14). Catalysed by aminoacylase: 133109577.
* D-Fructose 6-phosphate <=> D-Fructose 1,6-bisphosphate. ATP + D-Fructose 6-phosphate <=> ADP + D-Fructose 1,6-bisphosphate (R00756, EC 2.7.1.11). Catalysed by 6-phosphofructokinase 1: pfkmb (133109351), 133116984, pfklb (133123357), pfkpa (133125857), 133138330.
* D-Fructose 1,6-bisphosphate <=> D-Glyceraldehyde 3-phosphate. D-Fructose 1,6-bisphosphate <=> Glycerone phosphate + D-Glyceraldehyde 3-phosphate (R01068, EC 4.1.2.13). Catalysed by fructose-bisphosphate aldolase, class I: aldoca (133107816), aldoaa (133115411), aldoab (133121872), aldob (133131006), aldocb (133132330).
* Phenylpyruvate => L-Phenylalanine. L-Phenylalanine + 2-Oxoglutarate <=> Phenylpyruvate + L-Glutamate (R00694, EC 2.6.1.1). Catalysed by aspartate aminotransferase, cytoplasmic: 133115379, 133118603, 133140002; aspartate aminotransferase, mitochondrial: 133130368.
* 3-(4-Hydroxyphenyl)pyruvate => L-Tyrosine. L-Tyrosine + 2-Oxoglutarate <=> 3-(4-Hydroxyphenyl)pyruvate + L-Glutamate (R00734, EC 2.6.1.1). Catalysed by aspartate aminotransferase, cytoplasmic: 133115379, 133118603, 133140002; aspartate aminotransferase, mitochondrial: 133130368.
* D-Ribose 5-phosphate => 5-Phospho-alpha-D-ribose 1-diphosphate. ATP + D-Ribose 5-phosphate <=> AMP + 5-Phospho-alpha-D-ribose 1-diphosphate (R01049, EC 2.7.6.1). Catalysed by ribose-phosphate pyrophosphokinase: 133116526, prps1b (133124666), prps1a (133132131).
* Pyruvate => Oxaloacetate. ATP + Pyruvate + HCO3- <=> ADP + Orthophosphate + Oxaloacetate (R00344, EC 6.4.1.1). Catalysed by pyruvate carboxylase: 133120156, 133124235.
* L-Aspartate <=> Oxaloacetate. L-Aspartate + 2-Oxoglutarate <=> Oxaloacetate + L-Glutamate (R00355, EC 2.6.1.1). Catalysed by aspartate aminotransferase, cytoplasmic: 133115379, 133118603, 133140002; aspartate aminotransferase, mitochondrial: 133130368.
* L-Aspartate => L-Asparagine. ATP + L-Aspartate + L-Glutamine + H2O <=> AMP + Diphosphate + L-Asparagine + L-Glutamate (R00578, EC 6.3.5.4). Catalysed by asparagine synthase (glutamine-hydrolysing): 133136663, 133137293.
* L-Glutamate => L-Glutamine. ATP + L-Glutamate + Ammonia <=> ADP + Orthophosphate + L-Glutamine (R00253, EC 6.3.1.2). Catalysed by glutamine synthetase: glulb (133127430), 133128733, 133141557, 133141692, 133141693, 133141699, 133141700, 133141797, 133141849, 133141862, 133141864, 133141901, 133141959.
* L-Threonine <=> Glycine. L-Threonine <=> Glycine + Acetaldehyde (R00751, EC 4.1.2.48). Catalysed by threonine aldolase: tha1 (133115131).
* Glycine <=> L-Serine. 5,10-Methylenetetrahydrofolate + Glycine + H2O <=> Tetrahydrofolate + L-Serine (R00945, EC 2.1.2.1). Catalysed by glycine hydroxymethyltransferase: shmt2 (133110191), shmt1 (133113992).
* L-Serine => Pyruvate. L-Serine <=> Pyruvate + Ammonia (R00220, EC 4.3.1.17, 4.3.1.19). Catalysed by threonine dehydratase: 133117904; L-serine/L-threonine ammonia-lyase: 133139964, sdsl.
* 2-Oxoglutarate <=> L-Glutamate. L-Alanine + 2-Oxoglutarate <=> Pyruvate + L-Glutamate (R00258, EC 2.6.1.2). Catalysed by alanine transaminase: 133111569, 133126315, 133127468, gpt2 (133130728), gpt (133136822), 133137639, 133137643.
* (S)-1-Pyrroline-5-carboxylate => L-Proline. L-Proline + NAD+ <=> (S)-1-Pyrroline-5-carboxylate + NADH + H+ (R01248, EC 1.5.1.2). Catalysed by pyrroline-5-carboxylate reductase: 133115066, pycr1b, pycr3.
* L-Phenylalanine => L-Tyrosine. Tetrahydrobiopterin + L-Phenylalanine + Oxygen <=> Dihydrobiopterin + L-Tyrosine + H2O (R01795, EC 1.14.16.1). Catalysed by phenylalanine-4-hydroxylase: 133119029, pah (133134717).
* L-Leucine <=> 4-Methyl-2-oxopentanoate. L-Leucine + 2-Oxoglutarate <=> 4-Methyl-2-oxopentanoate + L-Glutamate (R01090, EC 2.6.1.42). Catalysed by branched-chain amino acid aminotransferase: 133114842, bcat2, bcat1.

## Modules complete in this genome
* Serine biosynthesis, glycerate-3P => serine (M00020)
* Urea cycle (M00029)
* Cysteine biosynthesis, homocysteine + serine => cysteine (M00338)
* Citrate cycle, first carbon oxidation, oxaloacetate => 2-oxoglutarate (M00010)
* Glycolysis, core module involving three-carbon compounds (M00002)
* PRPP biosynthesis, ribose-5P => PRPP (M00005)
* Pentose phosphate pathway, non-oxidative phase, fructose-6P => ribose-5P (M00007)
* Proline biosynthesis, glutamate => proline (M00015)
* Arginine biosynthesis, ornithine => arginine (M00844)
